A KEGG organism pathway
Organism: Mycobacterium sp. JLS (Prokaryotes > Bacteria > Actinomycetota > Mycobacterium)
Derived from the reference map by orthology, which does not show that the pathway is active here.

## Reaction sequence 1
1) Decaprenol phosphate + UDP-N-acetyl-D-glucosamine => GlcNAc-pyrophosphoryldecaprenol. UDP-N-acetyl-D-glucosamine + Decaprenol phosphate <=> UMP + GlcNAc-pyrophosphoryldecaprenol (R12075, EC 2.7.8.35). Catalysed by UDP-GlcNAc:undecaprenyl-phosphate/decaprenyl-phosphate GlcNAc-1-phosphate transferase: Mjls_3870.
2) GlcNAc-pyrophosphoryldecaprenol + dTDP-L-rhamnose => Rhamnosyl-N-acetyl-glucosaminyl-decaprenyl diphosphate. dTDP-L-rhamnose + GlcNAc-pyrophosphoryldecaprenol <=> dTDP + Rhamnosyl-N-acetyl-glucosaminyl-decaprenyl diphosphate (R12077, EC 2.4.1.289). Catalysed by N-acetylglucosaminyl-diphospho-decaprenol L-rhamnosyltransferase: Mjls_1356.
3) Rhamnosyl-N-acetyl-glucosaminyl-decaprenyl diphosphate + UDP-alpha-D-galactofuranose => Glycolipid 3. UDP-alpha-D-galactofuranose + Rhamnosyl-N-acetyl-glucosaminyl-decaprenyl diphosphate <=> UDP + Glycolipid 3 (R12078, EC 2.4.1.287). Catalysed by rhamnopyranosyl-N-acetylglucosaminyl-diphospho-decaprenol beta-1,3/1,4-galactofuranosyltransferase: Mjls_5373.
4) Glycolipid 3 => Glycolipid 4. UDP-alpha-D-galactofuranose + Glycolipid 3 <=> UDP + Glycolipid 4 (R12079, EC 2.4.1.287). Catalysed by rhamnopyranosyl-N-acetylglucosaminyl-diphospho-decaprenol beta-1,3/1,4-galactofuranosyltransferase: Mjls_5373.
5) Glycolipid 4 => Glycolipid 5. UDP-alpha-D-galactofuranose + Glycolipid 4 <=> UDP + Glycolipid 5 (R12080, EC 2.4.1.288). Catalysed by galactofuranosylgalactofuranosylrhamnosyl-N-acetylglucosaminyl-diphospho-decaprenol beta-1,5/1,6-galactofuranosyltransferase: Mjls_5400.

## Further reactions
- AGP + Trehalose monomycolate => mAGP. Trehalose monomycolate + AGP <=> alpha,alpha-Trehalose + mAGP (R13278, EC 2.3.1.-). Catalysed by diacylglycerol O-acyltransferase / trehalose O-mycolyltransferase / mycolyltransferase Ag85: Mjls_4511, Mjls_5396, Mjls_1566, Mjls_2800, Mjls_4404, Mjls_1816.

## Other genes on the map
- Mjls_5383: putative conserved transmembrane protein [K13686; EC 2.4.2.46]
- Mjls_5397: conserved hypothetical protein [K13687; EC 2.4.2.-]
- Mjls_2206: putative conserved integral membrane protein [K16647; EC 2.4.2.47]
- Mjls_5385: cell wall arabinan synthesis protein [K11385; EC 2.4.2.-]
- Mjls_5386: cell wall arabinan synthesis protein [K11386; EC 2.4.2.-]
- Mjls_0216: putative conserved transmembrane protein [K16648; EC 2.4.2.-]

The pathway described above: Arabinogalactan biosynthesis - Mycobacterium - Mycobacterium sp. JLS
KEGG pathway mjl00572
Class: Metabolism > Glycan biosynthesis and metabolism

Just like lipoarabinomannan (map00571), arabinogalactan (AG) is a major heteropolysaccharide found on the mycobacterium cell wall. AG consists of a linear galactan chain of galactofuranosyl (Galf) residues covalently connected to peptidoglycan (PG), with branches of three similar arabinan chains comprising arabinofuranosyl (Araf) residues. The non-reducing ends of arabinans are often covalently attached to the long fatty acids of mycolic acids. Thus, the covalently linked network of PG and mycolylated AG, termed the mycolyl-arabinogalactan-peptidoglycan (mAGP) complex, forms an exceptionally robust cell wall and provides a permeability barrier to antibiotics.

## Modules complete in this genome
- Galactofuranan biosynthesis, decaprenyl phosphate + UDP-GlcNAc (+ dTDP-Rha/UDP-Galf) => GL-5 (M00888)
